A KEGG organism pathway
Organism: Microbacterium sp. 1.5R (Prokaryotes > Bacteria > Actinomycetota > Microbacterium)
Derived from the reference map by orthology, which does not show that the pathway is active here.

## Reaction sequence 1
(1) D-Glucose 1-phosphate => dTDP-glucose. dTTP + D-Glucose 1-phosphate <=> Diphosphate + dTDP-glucose (R02328, EC 2.7.7.24). Catalysed by glucose-1-phosphate thymidylyltransferase: BMW26_05995.
(2) dTDP-glucose => dTDP-4-oxo-6-deoxy-D-glucose. dTDP-glucose <=> dTDP-4-oxo-6-deoxy-D-glucose + H2O (R06513, EC 4.2.1.46). Catalysed by dTDP-glucose 4,6-dehydratase: BMW26_06000.
(3) dTDP-4-oxo-6-deoxy-D-glucose <=> dTDP-4-dehydro-beta-L-rhamnose (R06514, EC 5.1.3.13). Catalysed by dTDP-4-dehydrorhamnose 3,5-epimerase/reductase: BMW26_06005.
(4) dTDP-4-dehydro-beta-L-rhamnose => dTDP-L-rhamnose. dTDP-L-rhamnose + NADP+ <=> dTDP-4-dehydro-beta-L-rhamnose + NADPH + H+ (R02777, EC 1.1.1.133). Catalysed by dTDP-4-dehydrorhamnose 3,5-epimerase/reductase: BMW26_06005.

## Further reactions
- UDP-N-acetyl-alpha-D-glucosamine => UDP-2-acetamido-2,6-dideoxy-beta-L-arabino-hexos-4-ulose. UDP-N-acetyl-alpha-D-glucosamine <=> UDP-2-acetamido-2,6-dideoxy-beta-L-arabino-hexos-4-ulose + H2O (R09697, EC 4.2.1.115). Catalysed by UDP-N-acetylglucosamine 4,6-dehydratase: BMW26_06045.
- UDP-glucose => UDP-glucuronate. UDP-glucose + H2O + 2 NAD+ <=> UDP-glucuronate + 2 NADH + 2 H+ (R00286, EC 1.1.1.22). Catalysed by UDPglucose 6-dehydrogenase: BMW26_13195.
- N-Acetyl-D-mannosamine 6-phosphate <=> N-Acetylneuraminate 9-phosphate. N-Acetylneuraminate 9-phosphate + Orthophosphate <=> N-Acetyl-D-mannosamine 6-phosphate + Phosphoenolpyruvate + H2O (R04435, EC 2.5.1.56). Catalysed by N-acetylneuraminate synthase: BMW26_13440.
- UDP-N-acetyl-alpha-D-glucosamine => UDP-N-acetyl-2-amino-2-deoxy-D-glucuronate. UDP-N-acetyl-alpha-D-glucosamine + 2 NAD+ + H2O <=> UDP-N-acetyl-2-amino-2-deoxy-D-glucuronate + 2 NADH + 2 H+ (R00421, EC 1.1.1.136). Catalysed by UDP-N-acetyl-D-glucosamine dehydrogenase: BMW26_02540.
- N-Acetyl-D-mannosamine => N-Acetylneuraminate. N-Acetylneuraminate + Orthophosphate <=> N-Acetyl-D-mannosamine + Phosphoenolpyruvate + H2O (R01804, EC 2.5.1.56). Catalysed by N-acetylneuraminate synthase: BMW26_13440.
- D-Mannose 1-phosphate <=> GDP-mannose. GTP + D-Mannose 1-phosphate <=> Diphosphate + GDP-mannose (R00885, EC 2.7.7.13). Catalysed by mannose-1-phosphate guanylyltransferase: BMW26_11535.
- D-Glucose 1-phosphate <=> UDP-glucose. UTP + D-Glucose 1-phosphate <=> Diphosphate + UDP-glucose (R00289, EC 2.7.7.9). Catalysed by UTP--glucose-1-phosphate uridylyltransferase: BMW26_12065.
- N-Acetyl-alpha-D-glucosamine 1-phosphate => UDP-N-acetyl-alpha-D-glucosamine. UTP + N-Acetyl-alpha-D-glucosamine 1-phosphate <=> Diphosphate + UDP-N-acetyl-alpha-D-glucosamine (R00416, EC 2.7.7.23). Catalysed by bifunctional UDP-N-acetylglucosamine pyrophosphorylase / glucosamine-1-phosphate N-acetyltransferase: BMW26_11640.

## Compounds on the reference map, across all species
UDP-glucose; UDP-N-acetyl-alpha-D-glucosamine; UDP-alpha-D-galactose; D-Fructose 6-phosphate; GDP-mannose; D-Glucose 1-phosphate; CMP-N-acetylneuraminate; UDP-glucuronate; UDP-N-acetyl-D-galactosamine; N-Acetylneuraminate; D-Mannose 6-phosphate; GDP-L-fucose; CDP-glucose; UDP-D-galacturonate; D-Mannose 1-phosphate; N-Acetyl-D-mannosamine; dTDP-4-dehydro-beta-L-rhamnose; dTDP-glucose; UDP-N-acetyl-D-mannosamine; CDP-4-dehydro-6-deoxy-D-glucose; GDP-4-dehydro-6-deoxy-D-mannose; CDP-abequose; UDP-L-iduronate; GDP-6-deoxy-D-talose; GDP-6-deoxy-D-mannose; dTDP-6-deoxy-beta-L-talose; dTDP-L-rhamnose; CDP-3,6-dideoxy-D-glucose; CDP-3,6-dideoxy-D-mannose; UDP-alpha-D-galactofuranose; dTDP-4-amino-4,6-dideoxy-D-glucose; CDP-4-dehydro-3,6-dideoxy-D-glucose; dTDP-4-amino-4,6-dideoxy-D-galactose; N-Acetyl-alpha-D-glucosamine 1-phosphate; UDP-N-acetyl-2-amino-2-deoxy-D-glucuronate; UDP-2-acetamido-4-dehydro-2,6-dideoxyglucose; UDP-2-acetamido-4-amino-2,4,6-trideoxy-alpha-D-glucose; dTDP-4-acetamido-4,6-dideoxy-D-glucose; UDP-N-acetyl-D-mannosaminouronate; dTDP-D-fucose; dTDP-4-oxo-6-deoxy-D-glucose; dTDP-3-oxo-6-deoxy-D-glucose; dTDP-3-amino-3,6-dideoxy-D-glucose; UDP-N-acetyl-D-galactosaminuronic acid; CDP-4-dehydro-3,6-dideoxy-D-glucose epimer; CDP-ascarylose; UDP-2,3-diacetamido-2,3-dideoxy-alpha-D-glucuronate; UDP-2,3-diacetamido-2,3-dideoxy-alpha-D-mannuronate; UDP-2-acetamido-2,6-dideoxy-beta-L-arabino-hexos-4-ulose; dTDP-3-amino-3,6-dideoxy-alpha-D-galactopyranose; dTDP-3-dehydro-6-deoxy-alpha-D-galactopyranose; UDP-4-amino-4,6-dideoxy-N-acetyl-beta-L-altrosamine; UDP-2,4-bis(acetamido)-2,4,6-trideoxy-beta-L-altropyranose; 2,4-Bis(acetamido)-2,4,6-trideoxy-beta-L-altropyranose; Pseudaminic acid; CMP-pseudaminic acid; dTDP-3-acetamido-3,6-dideoxy-alpha-D-galactopyranose; UDP-2-acetamido-3-amino-2,3-dideoxy-alpha-D-glucuronate; UDP-2-acetamido-2-deoxy-alpha-D-ribo-hex-3-uluronate; dTDP-4-acetamido-4,6-dideoxy-alpha-D-galactose; GDP-4-dehydro-3,6-dideoxy-alpha-D-mannose; GDP-beta-L-colitose; GDP-4-amino-4,6-dideoxy-alpha-D-mannose; GDP-4-acetamido-4,6-dideoxy-alpha-D-mannose; dTDP-alpha-D-fucofuranose; UDP-2-acetamido-2,6-dideoxy-beta-L-talose; UDP-2-acetamido-2,6-dideoxy-beta-L-lyxo-4-hexulose; UDP-N-acetyl-beta-L-fucosamine; UDP-2-acetamido-2-deoxy-alpha-D-galacturonamide; UDP-2,3-dideoxy-2-acetamido-3-acetamidino-alpha-D-mannuronic acid; UDP-2-acetamido-4-(D-alanylamino)-2,4,6-trideoxy-alpha-D-glucopyranose; UDP-2-acetamido-4-(D-alanylamino)-2,4,6-trideoxy-alpha-D-mannopyranose; 2-Acetamido-4-(D-alanylamino)-2,4,6-trideoxy-D-mannopyranose; 5-N-Acetyl-7-N-(D-alanyl)-legionaminic acid; CMP-5-N-acetyl-7-N-(D-alanyl)-legionaminic acid; UDP-2,4-diacetamido-2,4,6-trideoxy-beta-L-idose; UDP-2,4-diacetamido-2,4,6-trideoxy-beta-L-gulose; 2,4-Diacetamido-2,4,6-trideoxy-beta-L-gulose; 5,7-Diacetamido-3,5,7,9-tetradeoxy-L-glycero-D-galacto-non-2-ulosonic acid; CMP-5,7-diacetamido-3,5,7,9-tetradeoxy-L-glycero-D-galacto-non-2-ulosonic acid; dTDP-3-acetamido-3,6-dideoxy-alpha-D-glucose; UDP-2-acetamido-2,6-dideoxy-beta-L-mannose; UDP-2-acetamido-2,6-dideoxy-beta-L-glucose; UDP-2-acetamido-2,6-dideoxy-alpha-D-galactose; UDP-2-acetamido-2,6-dideoxy-alpha-D-glucose; UDP-2,6-dideoxy-2-acetamidino-beta-L-galactose; UDP-4-amino-4,6-dideoxy-N-acetyl-beta-L-idosamine; GDP-N-formyl-alpha-D-perosamine; UDP-2-acetamido-4-amino-2,4,6-trideoxy-D-galactose; UDP-2-acetamido-2-deoxy-L-altruronic acid

The pathway described above: O-Antigen nucleotide sugar biosynthesis - Microbacterium sp. 1.5R
KEGG pathway micr00541
Class: Metabolism > Glycan biosynthesis and metabolism

The O-antigen is a repetitive glycan polymer with a repeat unit of two to six sugar residues, and comprises the outermost and immunogenic domain of the lipopolysaccharide (map00540). Most of the sugar residues are derived from nucleotide sugars and the genes for their biosynthesis seem to be well conserved among Gram-negative bacterial species. They include UDP-sugars synthesized from Glc-1P via UDP-Glc or from GlcNAc-1P via UDP-GlcNAc, GDP-sugars synthesized from Fru-6P via GDP-Man, and dTDP-sugars and CDP-sugars synthesized from Glc-1P via dTDP-Glc and CDP-Glc, respectively. CMP-sugars are also synthesized from UDP-GlcNAc. The O-antigen nucleotide sugar biosynthesis genes often form gene clusters with glycosyltransferase genes and other processing genes such as for translocation and polymerization.

## Modules complete in this genome
- dTDP-L-Rha biosynthesis, Glc-1P => dTDP-L-Rha (M00793)

## Related pathways
- Amino sugar and nucleotide sugar metabolism
